Lactobacillus johnsonii ATCC 33200 (Tjmoutinho/Lactobacillus), a genome-scale metabolic model of Lactobacillus johnsonii ATCC 33200: subsystems with one or two reactions
The model file names no subsystems; reactions are grouped by the subsystem or pathway that their identifiers have in BiGG, VMH, KEGG or MetaCyc, so a group may be only a fragment of its pathway.

- H2O + NAD + trans-2-Methyl-5-isopropylhexa-2,5-dienal <-> NADH + 2 H+ + trans-2-Methyl-5-isopropylhexa-2,5-dienoic acid in the cytosol. trans-2-Methyl-5-isopropylhexa-2,5-dienal dehydrogenase (EC 1.2.1.-), encoded by 525330_._3_._peg_._837.
- H2O + NAD + cis-2-Methyl-5-isopropylhexa-2,5-dienal <-> NADH + 2 H+ + cis-2-Methyl-5-isopropylhexa-2,5-dienoic acid in the cytosol. cis-2-Methyl-5-isopropylhexa-2,5-dienal dehydrogenase (EC 1.2.1.-), encoded by 525330_._3_._peg_._837.
Subsystem: Limonene and pinene degradation

- S-Ribosylhomocysteine -> Homocysteine + 4-5-dihydroxy-2-3-pentanedione in the cytosol. S-ribosylhomocysteine lyase (EC 4.4.1.21), encoded by 525330_._3_._peg_._1740.
Subsystem: S-adenosyl-L-methionine cycle I

- ATP + D-fructose-6-phosphate <-> ADP + H+ + D-fructose-1,6-bisphosphate in the cytosol. ATP:D-fructose-6-phosphate 1-phosphotransferase (EC 2.7.1.11), encoded by 525330_._3_._peg_._765 or (525330_._3_._peg_._1562 or 525330_._3_._peg_._1563).
- D-fructose-1,6-bisphosphate <-> Glycerone-phosphate + Glyceraldehyde3-phosphate in the cytosol. D-fructose-1,6-bisphosphate D-glyceraldehyde-3-phosphate-lyase (glycerone-phosphate-forming) (EC 4.1.2.13), encoded by 525330_._3_._peg_._454.
Subsystem: Methane metabolism

- ATP + CoA + Citrate <-> ADP + Phosphate + Acetyl-CoA + Oxaloacetate in the cytosol. acetyl-CoA:oxaloacetate C-acetyltransferase [(pro-S)-carboxymethyl-forming, ADP-phosphorylating] (EC 2.3.3.8), encoded by 525330_._3_._peg_._590.
- L-Malate <-> H2O + Fumarate in the cytosol. (S)-malate hydro-lyase (fumarate-forming) (EC 4.2.1.2), encoded by 525330_._3_._peg_._1041.
Subsystem: Citrate cycle (TCA cycle)

- H2O + PPi -> 2 Phosphate + H+ in the cytosol. diphosphate phosphohydrolase (EC 3.6.1.1), encoded by 525330_._3_._peg_._904.
Subsystem: (aminomethyl)phosphonate degradation

- H2O + N-Acetyl-beta-alanine <-> Acetate + beta-Alanine in the cytosol. N-Acetyl-beta-alanine amidohydrolase (EC 3.5.1.21), encoded by 525330_._3_._peg_._1415.
Subsystem: beta-Alanine metabolism

- CTP + Ciliatine <-> PPi + H+ + CMPciliatine in the cytosol. CTP:ethanolamine-phosphate cytidylyltransferase (EC 2.7.7.14), encoded by 525330_._3_._peg_._123.
Subsystem: Phosphonate and phosphinate metabolism

- ATP + Acetate <-> ADP + Acetylphosphate in the cytosol. ATP:acetate phosphotransferase (EC 2.7.2.1, 2.7.2.15), encoded by 525330_._3_._peg_._1068 or 525330_._3_._peg_._589.
- Phosphate + Acetyl-CoA <-> CoA + Acetylphosphate in the cytosol. acetyl-CoA:phosphate acetyltransferase (EC 2.3.1.8), encoded by 525330_._3_._peg_._561.
Subsystem: Taurine and hypotaurine metabolism

- H2O + NAD + beta-Alanopine <-> NADH + Pyruvate + H+ + beta-Alanine in the cytosol. N-(D-1-carboxyethyl)-beta-alanine:NAD+ oxidoreductase (beta-alanine-forming) (EC 1.5.1.26), encoded by 525330_._3_._peg_._193.
Subsystem: pyruvate fermentation to opines

- NAD + CoA + Acetaldehyde <-> NADH + Acetyl-CoA + H+ in the cytosol. acetaldehyde:NAD+ oxidoreductase (CoA-acetylating) (EC 1.2.1.10), encoded by 525330_._3_._peg_._2.
- L-Phenylalanine + H+ -> CO2 + Phenethylamine in the cytosol. L-phenylalanine carboxy-lyase (phenylethylamine-forming) (EC 4.1.1.28, 4.1.1.53), encoded by 525330_._3_._peg_._977.
Subsystem: Phenylalanine metabolism

- 2 Acetyl-CoA <-> CoA + Acetoacetyl-CoA in the cytosol. Acetyl-CoA:acetyl-CoA C-acetyltransferase (EC 2.3.1.9), encoded by 525330_._3_._peg_._481 or 525330_._3_._peg_._481.
- NAD + 1-Alcohol <-> NADH + H+ + RCHO in the cytosol. primary_alcohol:NAD+ oxidoreductase (EC 1.1.1.1, 1.1.1.71), encoded by 525330_._3_._peg_._2.
Subsystem: Fatty Acid Degradation

- H2O + 2 H+ + Citrulline <-> CO2 + NH3 + Ornithine in the cytosol. L-Citrulline N5-carbamoyldihydrolase (EC 3.5.1.20), encoded by 525330_._3_._peg_._1048 or 525330_._3_._peg_._1480 or 525330_._3_._peg_._849.
Subsystem: L-proline biosynthesis II (from arginine)

- UDP-N-acetyl-D-mannosamine + Undecaprenyl diphospho N-acetyl-glucosamine <-> UDP + N-Acetyl-beta-D-mannosaminyl-1,4-N-acetyl-D- glucosaminyldiphosphoundecaprenol in the cytosol. UDP-N-acetyl-D-mannosamine:N-acetyl-beta-D-glucosaminyldiphosphoundecaprenol beta-1,4-N-acetylmannosaminyltransferase (EC 2.4.1.187), encoded by 525330_._3_._peg_._27.
Subsystem: poly(ribitol phosphate) wall teichoic acid biosynthesis I (B. subtilis)

- S-Adenosyl-L-methionine + Cycloartenol <-> S-Adenosyl-homocysteine + H+ + 24-Methylenecycloartanol in the cytosol. rxn07312 (EC 2.1.1.41), encoded by 525330_._3_._peg_._194.
- S-Adenosyl-L-methionine + Zymosterol <-> S-Adenosyl-homocysteine + H+ + Fecosterol in the cytosol. S-Adenosyl-L-methionine:zymosterol C-methyltransferase (EC 2.1.1.41), encoded by 525330_._3_._peg_._194.
Subsystem: Steroid biosynthesis

- 2 Sucrose <-> D-Glucose + 1F-beta-D-Fructosylsucrose in the cytosol. sucrose:sucrose 1'-beta-D-fructosyltransferase (EC 2.4.1.99), encoded by 525330_._3_._peg_._30 or 525330_._3_._peg_._60.
Subsystem: fructan biosynthesis

- Glycerol [cytosol] <-> Glycerol [extracellular]. glycerol transport in/out via diffusion reversible, encoded by 525330_._3_._peg_._436.
Subsystem: glycerol degradation I

- ATP + Dephospho-CoA <-> Adenine + 2'-(5''-triphosphoribosyl)-3'-dephospho-CoA in the cytosol. ATP:3'-dephospho-CoA 5-triphosphoribosyltransferase (EC 2.4.2.52, 2.7.8.25), encoded by 525330_._3_._peg_._624.
Subsystem: citrate lyase activation

- ATP + Inositol 1,3,4,6-tetrakisphosphate <-> ADP + Inositol 1,3,4,5,6-pentakisphosphate in the cytosol. ATP:1D-myo-inositol-1,3,4,6-tetrakisphosphate 5-phosphotransferase (EC 2.7.1.140), encoded by 525330_._3_._peg_._1387.
Subsystem: Inositol phosphate metabolism

- L-Arginine + Glyceraldehyde3-phosphate <-> Phosphate + H+ + L-N2-(2-Carboxyethyl)arginine in the cytosol. rxn03762 (EC 2.5.1.66), encoded by 525330_._3_._peg_._1291.
Subsystem: Clavulanic acid biosynthesis

- ATP + Riboflavin <-> ADP + FMN + H+ in the cytosol. ATP:riboflavin 5'-phosphotransferase (EC 2.7.1.26), encoded by 525330_._3_._peg_._209 and 525330_._3_._peg_._209.
- ATP + FMN -> PPi + FAD in the cytosol. ATP:FMN adenylyltransferase (EC 2.7.7.2), encoded by 525330_._3_._peg_._209 and 525330_._3_._peg_._209.
Subsystem: Riboflavin metabolism

- Sedoheptulose 1,7-bisphosphate <-> Glycerone-phosphate + D-Erythrose4-phosphate in the cytosol. Sedoheptulose 1,7-bisphosphate D-glyceraldehyde-3-phosphate-lyase (EC 4.1.2.-, 4.1.2.13), encoded by 525330_._3_._peg_._454.
- Phosphate + D-fructose-6-phosphate -> H2O + Acetylphosphate + D-Erythrose4-phosphate in the cytosol. D-fructose-6-phosphate D-erythrose-4-phosphate-lyase (adding phosphate; acetyl-phosphate-forming) (EC 4.1.2.22), encoded by 525330_._3_._peg_._332.
Subsystem: Carbon fixation in photosynthetic organisms

- H2O + Acetyl-CoA + Acetoacetyl-CoA -> CoA + H+ + HMG-CoA in the cytosol. acetyl-CoA:acetoacetyl-CoA C-acetyltransferase (thioester-hydrolysing, carboxymethyl-forming) (EC 2.3.3.10, 4.1.3.5), encoded by 525330_._3_._peg_._483.
Subsystem: Synthesis and degradation of ketone bodies

- CMP + 2 H+ + Plasmenylethanolamine <-> CDPethanolamine + 1-Alkenyl-2-acylglycerol in the cytosol. rxn07261 (EC 2.7.8.1), encoded by 525330_._3_._peg_._662.
- CDPethanolamine + 1-Alkyl-2-acylglycerol <-> CMP + 2 H+ + 1-Alkyl-2-acylglycerophosphoethanolamine in the cytosol. CDPethanolamine:1-alkyl-2-acylglycerol ethanolaminephosphotransferase (EC 2.7.8.1), encoded by 525330_._3_._peg_._662.
Subsystem: Ether lipid metabolism

- UDP-galactose + Undecaprenylphosphate <-> UMP + alpha-D-Galactosyl-diphosphoundecaprenol in the cytosol. UDP galactose:undecaprenyl-phosphate galactose phosphotransferase (EC 2.7.8.6), encoded by 525330_._3_._peg_._715.
Subsystem: succinoglycan biosynthesis

- H2O + NAD + 1-Hydroxy-2-naphthaldehyde <-> NADH + 2 H+ + 1-Hydroxy-2-naphthoate in the cytosol. rxn03921 (EC 1.2.1.-), encoded by 525330_._3_._peg_._837.
- H2O + NAD + o-Formylbenzoic acid <-> NADH + 2 H+ + Phthalate in the cytosol. 2-formylbenzoate:NAD+ oxidoreductase (EC 1.2.1.78), encoded by 525330_._3_._peg_._837.
Subsystem: Polycyclic aromatic hydrocarbon degradation

- 2-Oxo-6-aminocaproate -> H2O + H+ + delta1-Piperideine-2-carboxylate in the cytosol. 6-Amino-2-oxohexanoate cyclation, no gene assigned.
Subsystem: Lysine degradation

- NAD + trans-3-Chloro-2-propene-1-ol <-> NADH + H+ + 3-Chloroallyl aldehyde in the cytosol. trans-3-Chloro-2-propene-1-ol:NAD+ oxidoreductase (EC 1.1.1.1), encoded by 525330_._3_._peg_._2.
- NAD + cis-3-Chloro-2-propene-1-ol <-> NADH + H+ + cis-3-Chloroallyl aldehyde in the cytosol. cis-3-Chloro-2-propene-1-ol:NAD+ oxidoreductase (EC 1.1.1.1), encoded by 525330_._3_._peg_._2.
Subsystem: Chloroalkane and chloroalkene degradation

- ACTN <-> (S)-Acetoin in the cytosol. (R)-Acetoin racemase (EC 5.1.2.4), encoded by 525330_._3_._peg_._259.
Subsystem: Butanoate metabolism

- ATP + Streptomycin <-> ADP + Streptomycin 6-phosphate in the cytosol. ATP:streptomycin 6-phosphotransferase (EC 2.7.1.72), encoded by 525330_._3_._peg_._1562 or 525330_._3_._peg_._1563.
- NADP + dTDP-rhamnose <-> NADPH + H+ + dTDP-4-oxo-L-rhamnose in the cytosol. dTDP-6-deoxy-L-mannose:NADP+ 4-oxidoreductase (EC 1.1.1.133), encoded by 525330_._3_._peg_._737 or 525330_._3_._peg_._737.
Subsystem: Streptomycin biosynthesis

- Isopentenyldiphosphate + Farnesyldiphosphate -> PPi + H+ + trans,trans,cis-Geranylgeranyl diphosphate in the cytosol. Farnesyl diphosphate:Isopentenyl diphosphate farnesyl cistransferase (EC 2.5.1.-), encoded by 525330_._3_._peg_._221.
Subsystem: rubber biosynthesis

- H2O + NADP + Nitrite <-> NADPH + H+ + Nitrate in the cytosol. nitrite:NADP+ oxidoreductase (EC 1.7.1.2, 1.7.1.3), encoded by 525330_._3_._peg_._1122.
Subsystem: Nitrogen metabolism

- DMAPP + Leachianone G <-> PPi + H+ + Sophoraflavanone G in the cytosol. dimethylallyl-diphosphate:leachianone-G 2''-dimethylallyltransferase (EC 2.5.1.71), encoded by 525330_._3_._peg_._474.
Subsystem: sophoraflavanone G biosynthesis

- NAD + 6-Phospho-D-gluconate <-> NADH + CO2 + D-Ribulose5-phosphate in the cytosol. rxn11040 (EC 1.1.1.343, 1.1.1.44), encoded by 525330_._3_._peg_._1536.
Subsystem: heterolactic fermentation

- ADP [cytosol] + Phosphate [cytosol] + 4 H+ [extracellular] <-> H2O [cytosol] + ATP [cytosol] + 3 H+ [cytosol]. F(1)-ATPase (EC 3.6.3.14, 7.1.2.2), encoded by 525330_._3_._peg_._628 and 525330_._3_._peg_._629 and 525330_._3_._peg_._630 and 525330_._3_._peg_._631 and 525330_._3_._peg_._632.
Subsystem: ATP biosynthesis

- L-Alanine <-> D-Alanine in the cytosol. alanine racemase (EC 5.1.1.1), encoded by 525330_._3_._peg_._1248 or 525330_._3_._peg_._1674.
- ATP + 2 D-Alanine -> ADP + Phosphate + H+ + Ala-Ala in the cytosol. D-AlanineD-Alanine ligase (ADP-forming) (EC 6.3.2.4), no gene assigned.
Subsystem: D-Alanine metabolism

- CTP + KDO -> PPi + H+ + CMP-KDO in the cytosol. CTP:3-deoxy-D-manno-octulosonate cytidylyltransferase (EC 2.7.7.38), encoded by 525330_._3_._peg_._220.
Subsystem: Lipopolysaccharide biosynthesis

- D-Lactate + Ubiquinone-8 -> Pyruvate + Ubiquinol-8 in the cytosol. D-lactate dehydrogenase (EC 1.1.-.-, 1.1.2.4, 1.1.5.-), encoded by 525330_._3_._peg_._1488.
Subsystem: superpathway of methylglyoxal degradation

- NADH + H+ + Ubiquinone-8 -> NAD + Ubiquinol-8 in the cytosol. dihydronicotinamide adenine dinucleotide-coenzyme Q reductase (EC 1.6.5.2, 1.6.5.3, 1.6.5.9), encoded by 525330_._3_._peg_._969.
Subsystem: aerobic respiration I (cytochrome c)

- H2O + 2'-Hydroxybiphenyl-2-sulfinate <-> Sulfite + 2-Biphenylol in the cytosol. 2'-hydroxybiphenyl-2-sulfinate sulfohydrolase (EC 3.13.1.3), encoded by 525330_._3_._peg_._1304.
Subsystem: dibenzothiophene desulfurization

- H2O + 3-Ketolactose <-> beta-D-Glucose + 3-Keto-beta-D-galactose in the cytosol. 3-Ketolactose galactohydrolase (EC 3.2.1.23), encoded by 525330_._3_._peg_._389 or 525330_._3_._peg_._390 or 525330_._3_._peg_._391 or 525330_._3_._peg_._535.
Subsystem: lactose degradation II

- Violaxanthin <-> Neoxanthin in the cytosol. violaxanthin-neoxanthin isomerase (epoxide-opening) (EC 5.3.99.9), encoded by 525330_._3_._peg_._1182 or 525330_._3_._peg_._1367.
- 9'-cis-Neoxanthin <-> 9-cis-Violaxanthin in the cytosol. violaxanthin-neoxanthin isomerase (epoxide-opening) (EC 5.3.99.9), encoded by 525330_._3_._peg_._1182 or 525330_._3_._peg_._1367.
Subsystem: Carotenoid biosynthesis

- (Z)-Phenylacetaldehyde oxime <-> H2O + Benzyl cyanide in the cytosol. (Z)-phenylacetaldehyde-oxime hydro-lyase (EC 4.99.1.7), encoded by 525330_._3_._peg_._1248.
Subsystem: Cyanoamino acid metabolism

- Isopentenyldiphosphate + Geranylgeranyl diphosphate -> PPi + H+ + pendp in the cytosol. geranylgeranyl-diphosphate:isopentenyl-diphosphate transtransferase (EC 2.5.1.81), encoded by 525330_._3_._peg_._1159.
Subsystem: ophiobolin F biosynthesis

- NADH + H+ + Chloral hydrate <-> H2O + NAD + Trichloroethanol in the cytosol. Trichloroethanol:NAD+ oxidoreductase (EC 1.1.1.1), encoded by 525330_._3_._peg_._2.
Subsystem: Metabolism of xenobiotics by cytochrome P450

- Phosphate + H+ + GDP-L-galactose <-> GDP + L-Galactose 1-phosphate in the cytosol. rxn07493 (EC 2.7.7.-, 2.7.7.69), encoded by 525330_._3_._peg_._792.
Subsystem: Ascorbate and aldarate metabolism

- CMP-N-acetylneuraminate + GM3 <-> CMP + H+ + GD3 in the cytosol. CMP-N-acetylneuraminate:alpha-N-acetylneuraminyl-2,3-beta-D-galactoside alpha-2,8-N-acetylneuraminyltransferase (EC 2.4.99.8), encoded by 525330_._3_._peg_._270.
- H2O + GM1 <-> Galactose + GM2 in the cytosol. D-Galactosyl-N-acetyl-D-galactosaminyl-(N-acetylneuraminyl)-D- galactosyl-D-glucosylceramide galactohydrolase (EC 3.2.1.23), encoded by 525330_._3_._peg_._389 or 525330_._3_._peg_._390 or 525330_._3_._peg_._391 or 525330_._3_._peg_._535.
Subsystem: Glycosphingolipid biosynthesis - ganglio series

- H+ + 4-Carboxymuconolactone -> CO2 + 3-oxoadipate-enol-lactone in the cytosol. 4-Carboxymuconolactone carboxy-lyase (EC 4.1.1.44), encoded by 525330_._3_._peg_._4.
- H2O + NADP + CO2 + Quinol -> NADPH + O2 + 2 H+ + 4-Hydroxybenzoate in the cytosol. 4-hydroxybenzoate,NADPH:oxygen oxidoreductase (1-hydroxylating, decarboxylating) (EC 1.14.13.64), no gene assigned.
Subsystem: Benzoate degradation

- NADPH + H+ + N2-Acetyl-L-aminoadipyl-delta-phosphate -> NADP + Phosphate + N2-Acetyl-L-aminoadipate semialdehyde in the cytosol. rxn04658 (EC 1.2.1.-), encoded by 525330_._3_._peg_._837.
Subsystem: L-lysine biosynthesis V

- NAD + Glycerol <-> NADH + H+ + D-Glyceraldehyde in the cytosol. Glycerol:NAD+ oxidoreductase (EC 1.1.1.-, 1.1.1.1, 1.1.1.21), encoded by 525330_._3_._peg_._2.
Subsystem: Glycerolipid metabolism

- H2O + H+ + 5'-Deoxy-5-fluorocytidine <-> NH3 + Doxifluridine in the cytosol. 5'-deoxy-5-fluorocytidine aminohydrolase (EC 3.5.4.5), encoded by 525330_._3_._peg_._273 or 525330_._3_._peg_._946.
Subsystem: Drug metabolism - other enzymes

- CO2 + 2-Oxobutyrate <-> H+ + Methyloxaloacetate in the cytosol. methyloxaloacetate carboxy-lyase (2-oxobutanoate-forming) (EC 4.1.1.3), encoded by 525330_._3_._peg_._936.
Subsystem: C5-Branched dibasic acid metabolism

- ATP + Sedoheptulose7-phosphate <-> ADP + H+ + Sedoheptulose 1,7-bisphosphate in the cytosol. ATP:Sedoheptulose 7-phosphate 1-phosphotransferase (EC 2.7.1.11), encoded by 525330_._3_._peg_._765 or (525330_._3_._peg_._1562 or 525330_._3_._peg_._1563).
Subsystem: sedoheptulose bisphosphate bypass

- H+ + Hydroxypyruvate <-> CO2 + Glycolaldehyde in the cytosol. hydroxypyruvate carboxy-lyase (glycolaldehyde-forming) (EC 4.1.1.40), encoded by 525330_._3_._peg_._4.
Subsystem: Glyoxylate and dicarboxylate metabolism

- NADP + D-glucose-6-phosphate <-> NADPH + H+ + 6-phospho-D-glucono-1-5-lactone in the cytosol. D-glucose-6-phosphate:NADP+ 1-oxidoreductase (EC 1.1.1.363, 1.1.1.49), encoded by 525330_._3_._peg_._1082.
Subsystem: pentose phosphate pathway (oxidative branch) I

- D-Arabinonate <-> H2O + 2-Dehydro-3-deoxy-D-xylonate in the cytosol. D-Arabinonate hydro-lyase (EC 4.2.1.5), encoded by 525330_._3_._peg_._504.
Subsystem: superpathway of pentose and pentitol degradation

- UDP-N-acetylglucosamine + Undecaprenylphosphate -> UMP + Undecaprenyl diphospho N-acetyl-glucosamine in the cytosol. UDP-N-acetyl-D-glucosamine:undecaprenyl-phosphate N-acetyl-D-glucosamine phosphotransferase (EC 2.7.8.33), no gene assigned.
Subsystem: enterobacterial common antigen biosynthesis

- S-Adenosyl-homocysteine + H+ + BET -> S-Adenosyl-L-methionine + Dimethylglycine in the cytosol. S-adenosyl-L-methionine:N,N-dimethylglycine N-methyltransferase (EC 2.1.1.-, 2.1.1.157, 2.1.1.161), no gene assigned.
- S-Adenosyl-homocysteine + H+ + Dimethylglycine -> S-Adenosyl-L-methionine + Sarcosine in the cytosol. S-adenosyl-L-methionine:sarcosine N-methyltransferase (EC 2.1.1.-, 2.1.1.156, 2.1.1.157), no gene assigned.
Subsystem: glycine betaine biosynthesis IV (from glycine)

- H2O + NAD + L-Isoleucine -> NADH + NH3 + H+ + 3MOP in the cytosol. L-Isoleucine:NAD+ oxidoreductase(deaminating) (EC 1.4.1.9), no gene assigned.
Subsystem: Valine, leucine and isoleucine biosynthesis

- NAD + CoA + 3MOP -> NADH + CO2 + 2-Methylbutyryl-CoA in the cytosol. (S)-3-methyl-2-oxopentanoate:NAD+ 2-oxidoreductase (CoA-methylbutanoylating) (EC 1.2.1.-, 1.2.1.25), no gene assigned.
Subsystem: L-isoleucine degradation I

- CoA + CO2 + Acetoacetyl-ACP -> Acetyl-CoA + Malonyl-acyl-carrierprotein- in the cytosol. FabH (EC 2.3.1.180), no gene assigned.
- ocdca + ACP -> H2O + Octadecanoyl-ACP in the cytosol. fatty-acyl-ACP hydrolase (EC 3.1.2.14), no gene assigned.
Subsystem: Fatty acid biosynthesis

- NAD + CoA + 4MOP -> NADH + CO2 + Isovaleryl-CoA in the cytosol. 4-methyl-2-oxopentanoate:NAD+ oxidoreductase (CoA-mehtylpropanoylating) (EC 1.2.1.25), no gene assigned.
Subsystem: L-leucine degradation I